A KEGG organism pathway
Organism: Yersinia ruckeri Big Creek 74 (serotype O2) (Prokaryotes > Bacteria > Enterobacteria > Yersinia)
The steps and any description are KEGG's general ones. This genome's genes are matched to them by orthology.

## Reaction sequence 1
(1) Nitrate => Nitrite. Nitrite + Acceptor + H2O <=> Nitrate + Reduced acceptor (R00798, EC 1.7.99.-). Catalysed by nitrate reductase (cytochrome): UGYR_05440; nitrate reductase (cytochrome), electron transfer subunit: napB (UGYR_05435). Alternatively: 2 Ferrocytochrome + Nitrate <=> 2 Ferricytochrome + Nitrite + H2O (R03071, EC 1.9.6.1). Catalysed by nitrate reductase (cytochrome): UGYR_05440.
(2) Nitrite => Ammonia. Ammonia + 3 NAD+ + 2 H2O <=> Nitrite + 3 NADH + 3 H+ (R00787, EC 1.7.1.15). Catalysed by nitrite reductase (NADH) large subunit: UGYR_11115; nitrite reductase (NADH) small subunit: nirD (UGYR_11110).

This pathway is Nitrogen cycle - Yersinia ruckeri Big Creek 74 (serotype O2).
KEGG pathway yrb01310
Class: Pathway map

## Modules complete in this genome
- Dissimilatory nitrate reduction, nitrate => ammonia (M00530)
